SRR9219985.asm1 (Gibbons-Lab/2021_microbiome_course_data): Alanine and Aspartate Metabolism
Organism: an organism or community that the file does not name
10 reactions and 20 genes.
The model file names no subsystems; reactions are grouped by the subsystem or pathway that their identifiers have in BiGG, VMH, KEGG or MetaCyc, so a group may be only a fragment of its pathway.

- L-Alanine <=> D-Alanine in the cytosol. Alanine racemase (EC 5.1.1.1), encoded by k141_20_8 or k141_71_9 or k141_83_29.
- D-Alanine + Flavin adenine dinucleotide oxidized + H2O => Flavin adenine dinucleotide reduced + Ammonium + Pyruvate in the cytosol. D-Amino acid dehydrogenase (EC 1.4.99.1), encoded by k141_20_7.
- 2-Oxoglutarate + L-Alanine <=> L-Glutamate + Pyruvate in the cytosol. L-alanine transaminase (EC 2.6.1.2), encoded by k141_251_48 or k141_37_14 or k141_42_43.
- 2-Oxoglutarate + L-Aspartate <=> L-Glutamate + Oxaloacetate in the cytosol. Aspartate transaminase (EC 2.6.1.1), encoded by k141_0_20 or k141_168_6 or k141_210_3 or k141_251_48 or k141_37_14 or k141_42_43 or k141_59_31 or k141_83_30.
- L-Asparagine + H2O => L-Aspartate + Ammonium in the periplasm. L-asparaginase (EC 3.5.1.1, 3.5.1.38, 3.5.5.4), encoded by k141_210_152 or k141_38_3.
- L-Asparagine + H2O => L-Aspartate + Ammonium in the cytosol. L-asparaginase (EC 3.5.1.1, 3.5.1.38, 3.5.5.4), encoded by k141_210_152 or k141_269_57 or k141_38_3 or k141_70_45.
- L-Aspartate + ATP + L-Glutamine + H2O => AMP + L-Asparagine + L-Glutamate + H+ + Diphosphate in the cytosol. Asparagine synthase (glutamine-hydrolysing) (EC 6.3.5.4), encoded by k141_251_102 or k141_70_45.
- L-Aspartate + ATP + Ammonium => AMP + L-Asparagine + H+ + Diphosphate in the cytosol. Asparagine synthetase (EC 6.3.1.1, 6.3.5.4), encoded by k141_23_3 or k141_251_102 or k141_38_3.
- L-Aspartate + H2O + O2 => Hydrogen peroxide + Ammonium + Oxaloacetate in the cytosol. L-aspartate oxidase (EC 1.4.3.16, 1.4.3.2), encoded by k141_260_71.
- L-Aspartate => Fumarate + Ammonium in the cytosol. L-aspartase (EC 4.3.1.1), encoded by k141_54_6.